LS483372 (sDiegoMart/coralme): Lysine metabolism
Organism: an organism or community that the file does not name
11 reactions and 8 genes.
The model file names no subsystems; reactions are grouped by the subsystem or pathway that their identifiers have in BiGG, VMH, KEGG or MetaCyc, so a group may be only a fragment of its pathway.

reaction | equation | compartment | EC | gene rule | PMID
PPD2CSPp spontaneous cyclization reaction | 6-Amino-2-oxohexanoate <=> H2O + Delta1-Piperideine-2-carboxylate | cytosol | - | G_PA_s0001 [PA_s0001] | -
5-aminopentanoate:2-oxoglutarate aminotransferase | 2-Oxoglutarate + 5-Aminopentanoate <=> L-Glutamate + 5-Oxopentanoate | cytosol | 2.6.1.48, 2.6.1.19, 2.6.1.22 | G_PA14_03450 [NCTC10038_00210] | -
Glutarate-semialdehyde:NAD+ oxidoreductase | H2O + NAD+ + 5-Oxopentanoate => 2 H+ + NADH + Glutarate | cytosol | 1.2.1.20, 1.2.1.16, 1.2.1.79 | G_PA14_03430 [NCTC10038_00208] | -
Glutaryl-CoA synthetase | ATP + CoA + Glutarate => ADP + Phosphate + Glutaryl-CoA | cytosol | 6.2.1.6 | - | -
Glutaryl-CoA dehydrogenase (citosol) | H+ + FAD + Glutaryl-CoA => CO2 + FADH2 + Crotonoyl-CoA | cytosol | 1.3.8.6, 1.3.99.7 | G_PA14_05840 [NCTC10038_00120] | -
L Pipecolateoxygen 1 6 oxidoreductase | O2 + L-Pipecolate => Hydrogen peroxide + H+ + 2,3,4,5-Tetrahydropyridine-2-carboxylate | cytosol | 1.5.3.7 | G_PA14_51040 [NCTC10038_00596] | -
AAPSAS | H2O + H+ + 2,3,4,5-Tetrahydropyridine-2-carboxylate <=> L 2 Aminoadipate 6 semialdehyde | cytosol | 1.2.1.31, 1.4.1.18 | G_PA_s0001 [PA_s0001] | -
L-aminoadipate-semialdehyde dehydrogenase (NADH) | H2O + NAD+ + L 2 Aminoadipate 6 semialdehyde => 2 H+ + NADH + L 2 Aminoadipate | cytosol | 1.2.1.31, 1.2.1.3 | G_PA14_51050 [NCTC10038_00595] | -
2 Oxoadipatelipoamde 2 oxidoreductase decarboxylating and acceptor succinylating | H+ + 2 Oxoadipate + Lipoamide => CO2 + S-Glutaryldihydrolipoamide | cytosol | 1.2.4.2, 2.3.1.61 | G_PA14_44000 [NCTC10038_02041] | -
Glutaryl CoAdihydrolipoamide S succinyltransferase | CoA + S-Glutaryldihydrolipoamide => Dihydrolipoamide + Glutaryl-CoA | cytosol | 2.3.1.61, 1.2.4.2 | G_PA14_44010 [NCTC10038_02040] | -
Cadaverine aminotranferase | 2-Oxoglutarate + 1,5-Diaminopentane => L-Glutamate + H2O + H+ + Piperideine | cytosol | - | - | -

Genes: G_PA_s0001, G_PA14_51050, G_PA14_03450, G_PA14_44010, G_PA14_05840, G_PA14_51040, G_PA14_44000, G_PA14_03430